One subsystem of Alcanivorax-pacificus (paromita98/RECONSTRUCTION-OF-GENOME-SCALE-METABOLIC-MODEL), a genome-scale metabolic model of Isoalcanivorax pacificus: 10 reactions and 3 genes.

1. murein D,D-carboxypeptidase (murein5p5p) (periplasm), EC 3.4.16.4
   H2O + two linked disacharide pentapeptide murein units (uncrosslinked, middle of chain) <-> D-Alanine + two linked disacharide pentapeptide and tetrapeptide murein units (uncrosslinked, middle of chain)  (cytosol)
   Genes: NZ_CP004387_1_1015783_1017411 or NZ_CP004387_1_3101173_3102966 or NZ_CP004387_1_348488_346050

2. murein D,D-carboxypeptidase (murein5px4p) (periplasm), EC 3.4.16.4
   D-Alanine + two disacharide linked murein units, tetrapeptide corsslinked tetrapeptide (A2pm->D-ala) (middle of chain) -> H2O + two disacharide linked murein units, pentapeptide crosslinked tetrapeptide (A2pm->D-ala) (middle of chain)  (cytosol)
   Genes: NZ_CP004387_1_1015783_1017411 or NZ_CP004387_1_3101173_3102966 or NZ_CP004387_1_348488_346050

3. murein L,D-carboxypeptidase (murein5px4p) (periplasm), EC 3.4.17.13
   H2O + two disacharide linked murein units, pentapeptide crosslinked tetrapeptide (A2pm->D-ala) (middle of chain) <-> Ala-Ala + two disacharide linked murein units, tripeptide crosslinked tetrapeptide (A2pm->D-ala) (middle of chain)  (cytosol)

4. murein L,D-carboxypeptidase (murein5p5p) (periplasm), EC 3.4.17.13
   H2O + two linked disacharide pentapeptide murein units (uncrosslinked, middle of chain) <-> Ala-Ala + two linked disacharide pentapeptide and tripeptide murein units (uncrosslinked, middle of chain)  (cytosol)

5. murein D,D-carboxypeptidase (murein5p3p) (periplasm), EC 3.4.16.4
   H2O + two linked disacharide pentapeptide and tripeptide murein units (uncrosslinked, middle of chain) <-> D-Alanine + two linked disacharide tetrapeptide and tripeptide murein units (uncrosslinked, middle of chain)  (cytosol)
   Genes: NZ_CP004387_1_1015783_1017411 or NZ_CP004387_1_3101173_3102966 or NZ_CP004387_1_348488_346050

6. murein D,D-carboxypeptidase (murein5px4px4p) (periplasm), EC 3.4.16.4
   D-Alanine + three disacharide linked murein units (tetrapeptide crosslinked tetrapeptide (A2pm->D-ala) & tetrapeptide corsslinked tetrapeptide (A2pm->D-ala)) (middle of chain) -> H2O + three disacharide linked murein units (pentapeptide crosslinked tetrapeptide (A2pm->D-ala) tetrapeptide corsslinked tetrapeptide (A2pm->D-ala)) (middle of chain)  (cytosol)
   Genes: NZ_CP004387_1_1015783_1017411 or NZ_CP004387_1_3101173_3102966 or NZ_CP004387_1_348488_346050

7. murein D,D-carboxypeptidase (murein5p4p) (periplasm), EC 3.4.16.4
   H2O + two linked disacharide pentapeptide and tetrapeptide murein units (uncrosslinked, middle of chain) <-> D-Alanine + two linked disacharide tetrapeptide murein units (uncrosslinked, middle of chain)  (cytosol)
   Genes: NZ_CP004387_1_1015783_1017411 or NZ_CP004387_1_3101173_3102966 or NZ_CP004387_1_348488_346050

8. murein L,D-carboxypeptidase (murein4p4p) (periplasm), EC 3.4.17.13
   H2O + two linked disacharide tetrapeptide murein units (uncrosslinked, middle of chain) <-> D-Alanine + two linked disacharide tetrapeptide and tripeptide murein units (uncrosslinked, middle of chain)  (cytosol)

9. murein L,D-carboxypeptidase (murein4p3p) (periplasm), EC 3.4.17.13
   H2O + two linked disacharide tetrapeptide and tripeptide murein units (uncrosslinked, middle of chain) <-> D-Alanine + two linked disacharide tripeptide murein units (uncrosslinked, middle of chain)  (cytosol)

10. murein L,D-carboxypeptidase (murein5px3p) (periplasm), EC 3.4.17.13
   H2O + two disacharide linked murein units, pentapeptide corsslinked tripeptide (A2pm->A2pm) (middle of chain) -> Ala-Ala + two disacharide linked murein units, tripeptide crosslinked tripeptide (A2pm->A2pm) (middle of chain)  (cytosol)

Subsystem: peptidoglycan maturation (meso-diaminopimelate containing)